glycine biosynthesis II in Anaerostipes hadrus
Subsystem of 649756.0 (lanl/friendlyNets), a genome-scale metabolic model of Anaerostipes hadrus. It holds 3 reactions.
The model file names no subsystems; reactions are grouped by the subsystem or pathway that their identifiers have in BiGG, VMH, KEGG or MetaCyc, so a group may be only a fragment of its pathway.

1. RXN-8629, EC 1.8.1.4
   DIHYDROLIPOYL-GCVH + NAD => PROTEIN-LIPOYLLYSINE + NADH + H+  (cytosol)

2. glycine:H-protein-lipoyllysine oxidoreductase (decarboxylating, acceptor-amino-methylating), EC 1.4.4.2
   Glycine + H+ + PROTEIN-LIPOYLLYSINE => CO2 + AMINOMETHYLDIHYDROLIPOYL-GCVH  (cytosol)

3. [protein]-8-S-aminomethyldihydrolipoyllysine:tetrahydrofolate aminomethyltransferase (ammonia-forming), EC 2.1.2.10
   AMINOMETHYLDIHYDROLIPOYL-GCVH + Tetrahydrofolate => NH3 + 5-10-Methylenetetrahydrofolate + DIHYDROLIPOYL-GCVH  (cytosol)